Cardiolipin Biosynthesis CL(a-13:0/a-25:0/i-24:0/i-13:0) (SMP0045247, PW046151)

Organism: Homo sapiens
Category: Disease

Summary:
Cardiolipin (CL) is an important component of the inner mitochondrial membrane where it constitutes about 20% of the total lipid composition. It is essential for the optimal function of numerous enzymes that are involved in mitochondrial energy metabolism. (Wikipedia) Cardiolipin biosynthesis occurs mainly in the mitochondria, but there also exists an alternative synthesis route for CDP-diacylglycerol that takes place in the endoplasmic reticulum. This second route may supplement this pathway. All membrane-localized enzymes are coloured dark green in the image. First, dihydroxyacetone phosphate (or glycerone phosphate) from glycolysis is used by the cytosolic enzyme glycerol-3-phosphate dehydrogenase [NAD(+)] to synthesize sn-glycerol 3-phosphate. Second, the mitochondrial outer membrane enzyme glycerol-3-phosphate acyltransferase esterifies an acyl-group to the sn-1 position of sn-glycerol 3-phosphate to form 1-acyl-sn-glycerol 3-phosphate (lysophosphatidic acid or LPA). Third, the enzyme 1-acyl-sn-glycerol-3-phosphate acyltransferase converts LPA into phosphatidic acid (PA or 1,2-diacyl-sn-glycerol 3-phosphate) by esterifying an acyl-group to the sn-2 position of the glycerol backbone. PA is then transferred to the inner mitochondrial membrane to continue cardiolipin synthesis. Fourth, magnesium-dependent phosphatidate cytidylyltransferase catalyzes the conversion of PA into CDP-diacylglycerol. Fifth, CDP-diacylglycerol--glycerol-3-phosphate 3-phosphatidyltransferase synthesizes phosphatidylglycerophosphate (PGP). Sixth, phosphatidylglycerophosphatase and protein-tyrosine phosphatase dephosphorylates PGP to form phosphatidylglycerol (PG). Last, cardiolipin synthase catalyzes the synthesis of cardiolipin by transferring a phosphatidyl group from a second CDP-diacylglycerol to PG. It requires a divalent metal cation cofactor. Newly synthesized cardiolipins undergo remodeling, a process carried out by the enzyme tafazzin. A mutated tafazzin gene disrupts this post-synthetic remodeling and causes Barth syndrome (BTHS), an X-linked human disease (PMID: 16973164). BTHS patients seem to lack acyl specificity and consequently, many potential cardiolipin species can exist (PMID: 16226238).

Proteins:
Phosphatidate cytidylyltransferase 2 (CDS2, O95674); Cardiolipin synthase (CRLS1, Q9UJA2); CDP-diacylglycerol--glycerol-3-phosphate 3-phosphatidyltransferase, mitochondrial (PGS1, Q32NB8); Glycerol-3-phosphate acyltransferase 1, mitochondrial (GPAM, Q9HCL2); Glycerol-3-phosphate dehydrogenase [NAD(+)], cytoplasmic (GPD1, P21695); Phosphatidylglycerophosphatase and protein-tyrosine phosphatase 1 (PTPMT1, Q8WUK0); 1-acyl-sn-glycerol-3-phosphate acyltransferase epsilon (AGPAT5, Q9NUQ2)

Metabolites:
Anteisopentacosanoyl-CoA; Anteisotridecanoyl-CoA; CDP-DG(a-13:0/a-25:0); CDP-DG(i-24:0/i-13:0); CL(a-13:0/a-25:0/i-24:0/i-13:0); Coenzyme A; Cytidine monophosphate; Cytidine triphosphate; Dihydroxyacetone phosphate; Glycerol 3-phosphate; Hydrogen Ion; LPA(a-13:0/0:0); NAD; NADH; PA(a-13:0/a-25:0); PG(a-13:0/a-25:0); PGP(a-13:0/a-25:0); Phosphate; Pyrophosphate; Water

Reactions and transport:
1. NADH + Dihydroxyacetone phosphate + Hydrogen Ion => NAD + Glycerol 3-phosphate; catalyst: Glycerol-3-phosphate dehydrogenase [NAD(+)], cytoplasmic (GPD1)
2. Anteisotridecanoyl-CoA + Glycerol 3-phosphate => Coenzyme A + LPA(a-13:0/0:0); catalyst: Glycerol-3-phosphate acyltransferase 1, mitochondrial (GPAM)
3. Anteisopentacosanoyl-CoA + LPA(a-13:0/0:0) => Coenzyme A + PA(a-13:0/a-25:0); catalyst: 1-acyl-sn-glycerol-3-phosphate acyltransferase epsilon (AGPAT5)
4. Cytidine triphosphate + PA(a-13:0/a-25:0) => CDP-DG(a-13:0/a-25:0) + Pyrophosphate; catalyst: Phosphatidate cytidylyltransferase 2 (CDS2); EC 2.7.7.41
5. CDP-DG(a-13:0/a-25:0) + Glycerol 3-phosphate => PGP(a-13:0/a-25:0) + Cytidine monophosphate; catalyst: CDP-diacylglycerol--glycerol-3-phosphate 3-phosphatidyltransferase, mitochondrial (PGS1); EC 2.7.8.5
6. PGP(a-13:0/a-25:0) + Water => PG(a-13:0/a-25:0) + Phosphate; catalyst: Phosphatidylglycerophosphatase and protein-tyrosine phosphatase 1 (PTPMT1)
7. PG(a-13:0/a-25:0) + CDP-DG(i-24:0/i-13:0) => Cytidine monophosphate + CL(a-13:0/a-25:0/i-24:0/i-13:0); catalyst: Cardiolipin synthase (CRLS1)

Linked pathways:
Glycolysis via Dihydroxyacetone phosphate

References:
PMID 16678169, PMID 21173190, PMID 22409430, PMID 18238778, PMID 16460752, PMID 24549054, PMID 7772607, PMID 14702039, PMID 17974005